MetaCyc:pentose phosphate pathway (oxidative branch) I in an organism or community that the file does not name
Subsystem of Model Exported from COBRA Toolbox (emilpaulitz/PCM), a genome-scale metabolic model of an organism or community that the file does not name. It holds 5 reactions and 5 genes.

- NADP+ + D-Glucose 6-phosphate + 0.00467452 prot_G00167 → NADPH + 3 H+, proton + Glucono-delta-lactone-6-phosphate in the chloroplast. D-glucose-6-phosphate:NADP+ 1-oxidoreductase (EC 1.1.1.49), encoded by ATws_4_1G18330.
- H2O, water + Glucono-delta-lactone-6-phosphate + 0.00244459 prot_G01352 → H+, proton + 6-Phospho-D-gluconate in the chloroplast. 6-Phosphogluconolactonase (EC 3.1.1.31), encoded by ATws_4_5G31070.
- NADP+ + D-Glucose 6-phosphate + 0.00448817 prot_G00091 → NADPH + 3 H+, proton + Glucono-delta-lactone-6-phosphate in the chloroplast. D-glucose-6-phosphate:NADP+ 1-oxidoreductase (EC 1.1.1.49), encoded by ATws_4_1G32660.
- NADP+ + D-Glucose 6-phosphate + 0.00447468 prot_G01298 → NADPH + 3 H+, proton + Glucono-delta-lactone-6-phosphate in the chloroplast. D-glucose-6-phosphate:NADP+ 1-oxidoreductase (EC 1.1.1.49), encoded by ATws_4_5G20880.
- NADP+ + D-Glucose 6-phosphate + 0.00436579 prot_G01474 → NADPH + 3 H+, proton + Glucono-delta-lactone-6-phosphate in the chloroplast. D-glucose-6-phosphate:NADP+ 1-oxidoreductase (EC 1.1.1.49), encoded by ATws_4_5G35800.